One subsystem of AGORA2 Escherichia coli O111 H str 11128, a genome-scale metabolic model of Escherichia coli O111 H str 11128, version 2.01: 3 reactions.

- Cholate + NAD+ ⇌ 3alpha,12alpha-Dihydroxy-7-oxo-5beta-cholanate + H+ + NADH in the cytosol. 7-alpha-hydroxysteroid dehydrogenase, no gene assigned.
- Cholate [periplasm] + NAD+ [cytosol] ⇌ 3alpha,12alpha-Dihydroxy-7-oxo-5beta-cholanate [periplasm] + H+ [cytosol] + NADH [cytosol]. 7-alpha hydroxysteroid dehydrogenase, NAD+ dependent, cholate specific, periplasmatic, no gene assigned.
- chenodeoxycholate [periplasm] + NAD+ [cytosol] ⇌ 7-Dehydrochenodeoxycholate [periplasm] + H+ [cytosol] + NADH [cytosol]. 7-alpha hydroxysteroid dehydrogenase, NAD+ dependent, chenodeoxycholate specific, periplasmatic, no gene assigned.

Subsystem: Bile acid metabolism